Fusobacterium_mortiferum (ChildrenGutMicrobialGEMs): Exchange and demand reactions
Organism: Fusobacterium mortiferum
138 reactions.

Boundary reactions, cytosol, enters the system: Protein biosynthesis; DNA replication; RNA transcription.
Boundary reactions, cytosol, both ways: glycogen(n-1); S-Adenosyl-4-methylthio-2-oxobutanoate; Biomass.
Boundary reactions, extracellular, both ways: met-L-ala-L; L-Valine; Ala-Leu; Thyminose; Mg; Gly-Cys; L-methionine R-oxide; fe3; Citrate; Na+; L-Glutamate; Inosine; H+; methanesulfonate; CELB; Phosphate; Arsenite; Gly-Tyr; L-Lysine; Spermidine; Dulcose; Butyrate; Sulfoacetate; Glycerol-3-phosphate; K+; Cys-Gly; ala-L-glu-L; L-Methionine; (R)-3-Hydroxybutanoate; XAN; D-Glucose; gly-asp-L; D-Fructose; hexanesulfonate; L-Malate; Deoxyinosine; Salicin; Deoxyadenosine; Ala-His; Acetoacetate; Gly-Leu; D-Ribose; Aminoethanol; ala-L-asp-L; chromate; Maltohexaose; L-Proline; D-Mannitol; Glycerol; Taurine; Sorbitol; Ala-Gln; L-Isoleucine; L-Alanine; L-Arabinose; BET; L-Leucine; HYXN; Fe(III)dicitrate; PAN; Fe2+; Cytidine; Deoxyguanosine; Isethionate; Cl-; gly-glu-L; GLUM; Uridine; Melibiose; Arsenate; Thymidine; ethanesulfonate; Gly-Gln; gly-asn-L; Cd2+; Amylotriose; 2-keto-3-deoxygluconate; L-Lactate; L-Methionine S-oxide; L-Cysteate; Hg2+; Ferrichrome; butanesulfonate; Sulfate; L-alanylglycine; MOPS; N-Acetyl-D-glucosamine; Deoxyuridine; Galactose; Gly-Met; Glycine; Uracil; L-Arginine; Ornithine; Cu2+; Pb; Adenosine; Co2+; TRHL; D-Mannose; Sucrose; D-Alanine; Maltose; Gly-Phe; Thiamin; Urea; Putrescine; ala-L-Thr-L; D-Methionine; gly-pro-L; Ursin; D-Lactate; Deoxycytidine; H2O; CO2; Palmitate; ocdca; LACT; Myristic acid; L-Tryptophan; 5-Methylthio-D-ribose; ddca; L-Phenylalanine; L-Aspartate; L-Histidine; L-Cysteine; L-Tyrosine; Zn2+; H2O2; Ca2+; Mn2+.
Boundary reactions, extracellular, leaves the system: O2.